Degradation of flavonoids - Yersinia pestis A1122
KEGG pathway ypt00946
Organism: Yersinia pestis A1122 (Prokaryotes > Bacteria > Enterobacteria > Yersinia)
The steps and any description are KEGG's general ones. This genome's genes are matched to them by orthology.
Class: Metabolism > Biosynthesis of other secondary metabolites

Flavonoids are polyphenolic compounds with the C6-C3-C6 skeleton structure. Natural flavonoids, including their O-glycoside and C-glycoside forms, are synthesized as plant secondary metabolites and thus ubiquitously found in foods of plant origin. Because of the potential health benefits of dietary flavonoids, there has been much interest in characterizing the involvement of gut microbiome and identifying key metabolites and their interactions. For example, equol metabolized from soy products is known to have estrogenic activity.

Reactions
* Daidzin => Daidzein. Daidzin + H2O <=> Daidzein + beta-D-Glucose (R13051, EC 3.2.1.21). Catalysed by beta-glucosidase: A1122_12025, A1122_01995.
* Genistin => Genistein. Genistin + H2O <=> Genistein + beta-D-Glucose (R13052, EC 3.2.1.21). Catalysed by beta-glucosidase: A1122_12025, A1122_01995.
* Isoquercitrin => Quercetin. Isoquercitrin + H2O <=> Quercetin + beta-D-Glucose (R13065, EC 3.2.1.21). Catalysed by beta-glucosidase: A1122_12025, A1122_01995.
* Naringenin 7-O-beta-D-glucoside => Naringenin. Naringenin 7-O-beta-D-glucoside + H2O <=> Naringenin + beta-D-Glucose (R13081, EC 3.2.1.21). Catalysed by beta-glucosidase: A1122_12025, A1122_01995.
